A KEGG organism pathway
Organism: Advenella alkanexedens (Prokaryotes > Bacteria > Betaproteobacteria > Advenella)
Genes are placed on KEGG's reference pathway by orthology. The organism may not use every step.

## Reaction sequence 1
Step 1: Acetyl-[acyl-carrier protein] + Malonyl-[acyl-carrier protein] => Acetoacetyl-[acp]. Acetyl-[acyl-carrier protein] + Malonyl-[acyl-carrier protein] <=> Acetoacetyl-[acp] + CO2 + Acyl-carrier protein (R04355, EC 2.3.1.179). Catalysed by 3-oxoacyl-[acyl-carrier-protein] synthase II: fabF (Q3V95_11355).
Step 2: Acetoacetyl-[acp] => (3R)-3-Hydroxybutanoyl-[acyl-carrier protein]. (3R)-3-Hydroxybutanoyl-[acyl-carrier protein] + NADP+ <=> Acetoacetyl-[acp] + NADPH + H+ (R04533, EC 1.1.1.100). Catalysed by 3-oxoacyl-[acyl-carrier protein] reductase: Q3V95_03175, fabG (Q3V95_11365).
Step 3: (3R)-3-Hydroxybutanoyl-[acyl-carrier protein] => But-2-enoyl-[acyl-carrier protein]. (3R)-3-Hydroxybutanoyl-[acyl-carrier protein] <=> But-2-enoyl-[acyl-carrier protein] + H2O (R04428, EC 4.2.1.59). Catalysed by 3-hydroxyacyl-[acyl-carrier-protein] dehydratase: fabZ (Q3V95_08660).
Step 4: But-2-enoyl-[acyl-carrier protein] => Butyryl-[acp]. Butyryl-[acp] + NAD+ <=> But-2-enoyl-[acyl-carrier protein] + NADH + H+ (R04429, EC 1.3.1.9). Catalysed by enoyl-[acyl-carrier protein] reductase I: fabI (Q3V95_13045). Alternatively: Butyryl-[acp] + NADP+ <=> But-2-enoyl-[acyl-carrier protein] + NADPH + H+ (R04430, EC 1.3.1.10). Catalysed by enoyl-[acyl-carrier protein] reductase I: fabI.
Step 5: Butyryl-[acp] + Malonyl-[acyl-carrier protein] => 3-Oxohexanoyl-[acp]. Butyryl-[acp] + Malonyl-[acyl-carrier protein] <=> 3-Oxohexanoyl-[acp] + CO2 + Acyl-carrier protein (R04952, EC 2.3.1.179). Catalysed by 3-oxoacyl-[acyl-carrier-protein] synthase II: fabF.
Step 6: 3-Oxohexanoyl-[acp] => (3R)-3-Hydroxyhexanoyl-[acyl-carrier protein]. (3R)-3-Hydroxyhexanoyl-[acyl-carrier protein] + NADP+ <=> 3-Oxohexanoyl-[acp] + NADPH + H+ (R04953, EC 1.1.1.100). Catalysed by 3-oxoacyl-[acyl-carrier protein] reductase: Q3V95_03175, fabG.
Step 7: (3R)-3-Hydroxyhexanoyl-[acyl-carrier protein] => trans-Hex-2-enoyl-[acp]. (3R)-3-Hydroxyhexanoyl-[acyl-carrier protein] <=> trans-Hex-2-enoyl-[acp] + H2O (R04954, EC 4.2.1.59). Catalysed by 3-hydroxyacyl-[acyl-carrier-protein] dehydratase: fabZ.
Step 8: trans-Hex-2-enoyl-[acp] => Hexanoyl-[acp]. Hexanoyl-[acp] + NAD+ <=> trans-Hex-2-enoyl-[acp] + NADH + H+ (R04955, EC 1.3.1.9). Catalysed by enoyl-[acyl-carrier protein] reductase I: fabI. Alternatively: Hexanoyl-[acp] + NADP+ <=> trans-Hex-2-enoyl-[acp] + NADPH + H+ (R04956, EC 1.3.1.10). Catalysed by enoyl-[acyl-carrier protein] reductase I: fabI.
Step 9: Hexanoyl-[acp] + Malonyl-[acyl-carrier protein] => 3-Oxooctanoyl-[acp]. Hexanoyl-[acp] + Malonyl-[acyl-carrier protein] <=> 3-Oxooctanoyl-[acp] + CO2 + Acyl-carrier protein (R04957, EC 2.3.1.179). Catalysed by 3-oxoacyl-[acyl-carrier-protein] synthase II: fabF.
Step 10: 3-Oxooctanoyl-[acp] => (3R)-3-Hydroxyoctanoyl-[acyl-carrier protein]. (3R)-3-Hydroxyoctanoyl-[acyl-carrier protein] + NADP+ <=> 3-Oxooctanoyl-[acp] + NADPH + H+ (R04536, EC 1.1.1.100). Catalysed by 3-oxoacyl-[acyl-carrier protein] reductase: Q3V95_03175, fabG.
Step 11: (3R)-3-Hydroxyoctanoyl-[acyl-carrier protein] => trans-Oct-2-enoyl-[acp]. (3R)-3-Hydroxyoctanoyl-[acyl-carrier protein] <=> trans-Oct-2-enoyl-[acp] + H2O (R04537, EC 4.2.1.59). Catalysed by 3-hydroxyacyl-[acyl-carrier-protein] dehydratase: fabZ.
Step 12: trans-Oct-2-enoyl-[acp] => Octanoyl-[acp]. Octanoyl-[acp] + NAD+ <=> trans-Oct-2-enoyl-[acp] + NADH + H+ (R04958, EC 1.3.1.9). Catalysed by enoyl-[acyl-carrier protein] reductase I: fabI. Alternatively: Octanoyl-[acp] + NADP+ <=> trans-Oct-2-enoyl-[acp] + NADPH + H+ (R04959, EC 1.3.1.10). Catalysed by enoyl-[acyl-carrier protein] reductase I: fabI.
Step 13: Octanoyl-[acp] + Malonyl-[acyl-carrier protein] => 3-Oxodecanoyl-[acp]. Octanoyl-[acp] + Malonyl-[acyl-carrier protein] <=> 3-Oxodecanoyl-[acp] + CO2 + Acyl-carrier protein (R04960, EC 2.3.1.179). Catalysed by 3-oxoacyl-[acyl-carrier-protein] synthase II: fabF.
Step 14: 3-Oxodecanoyl-[acp] => (3R)-3-Hydroxydecanoyl-[acyl-carrier protein]. (3R)-3-Hydroxydecanoyl-[acyl-carrier protein] + NADP+ <=> 3-Oxodecanoyl-[acp] + NADPH (R04534, EC 1.1.1.100). Catalysed by 3-oxoacyl-[acyl-carrier protein] reductase: Q3V95_03175, fabG.
Step 15: (3R)-3-Hydroxydecanoyl-[acyl-carrier protein] => trans-Dec-2-enoyl-[acp]. (3R)-3-Hydroxydecanoyl-[acyl-carrier protein] <=> trans-Dec-2-enoyl-[acp] + H2O (R04535, EC 4.2.1.59). Catalysed by 3-hydroxyacyl-[acyl-carrier-protein] dehydratase: fabZ.
Step 16: trans-Dec-2-enoyl-[acp] => Decanoyl-[acp]. Decanoyl-[acp] + NAD+ <=> trans-Dec-2-enoyl-[acp] + NADH + H+ (R04961, EC 1.3.1.9). Catalysed by enoyl-[acyl-carrier protein] reductase I: fabI. Alternatively: Decanoyl-[acp] + NADP+ <=> trans-Dec-2-enoyl-[acp] + NADPH + H+ (R04962, EC 1.3.1.10). Catalysed by enoyl-[acyl-carrier protein] reductase I: fabI.
Step 17: Decanoyl-[acp] + Malonyl-[acyl-carrier protein] => 3-Oxododecanoyl-[acp]. Decanoyl-[acp] + Malonyl-[acyl-carrier protein] <=> 3-Oxododecanoyl-[acp] + CO2 + Acyl-carrier protein (R04963, EC 2.3.1.179). Catalysed by 3-oxoacyl-[acyl-carrier-protein] synthase II: fabF.
Step 18: 3-Oxododecanoyl-[acp] => (3R)-3-Hydroxydodecanoyl-[acyl-carrier protein]. (3R)-3-Hydroxydodecanoyl-[acyl-carrier protein] + NADP+ <=> 3-Oxododecanoyl-[acp] + NADPH + H+ (R04964, EC 1.1.1.100). Catalysed by 3-oxoacyl-[acyl-carrier protein] reductase: Q3V95_03175, fabG.
Step 19: (3R)-3-Hydroxydodecanoyl-[acyl-carrier protein] => trans-Dodec-2-enoyl-[acp]. (3R)-3-Hydroxydodecanoyl-[acyl-carrier protein] <=> trans-Dodec-2-enoyl-[acp] + H2O (R04965, EC 4.2.1.59). Catalysed by 3-hydroxyacyl-[acyl-carrier-protein] dehydratase: fabZ.
Step 20: trans-Dodec-2-enoyl-[acp] => Dodecanoyl-[acyl-carrier protein]. Dodecanoyl-[acyl-carrier protein] + NAD+ <=> trans-Dodec-2-enoyl-[acp] + NADH + H+ (R04724, EC 1.3.1.9). Catalysed by enoyl-[acyl-carrier protein] reductase I: fabI. Alternatively: Dodecanoyl-[acyl-carrier protein] + NADP+ <=> trans-Dodec-2-enoyl-[acp] + NADPH + H+ (R04725, EC 1.3.1.10). Catalysed by enoyl-[acyl-carrier protein] reductase I: fabI.
Step 21: Dodecanoyl-[acyl-carrier protein] + Malonyl-[acyl-carrier protein] => 3-Oxotetradecanoyl-[acp]. Dodecanoyl-[acyl-carrier protein] + Malonyl-[acyl-carrier protein] <=> 3-Oxotetradecanoyl-[acp] + CO2 + Acyl-carrier protein (R04726, EC 2.3.1.179). Catalysed by 3-oxoacyl-[acyl-carrier-protein] synthase II: fabF.
Step 22: 3-Oxotetradecanoyl-[acp] => (3R)-3-Hydroxytetradecanoyl-[acyl-carrier protein]. (3R)-3-Hydroxytetradecanoyl-[acyl-carrier protein] + NADP+ <=> 3-Oxotetradecanoyl-[acp] + NADPH + H+ (R04566, EC 1.1.1.100). Catalysed by 3-oxoacyl-[acyl-carrier protein] reductase: Q3V95_03175, fabG.
Step 23: (3R)-3-Hydroxytetradecanoyl-[acyl-carrier protein] => trans-Tetradec-2-enoyl-[acp]. (3R)-3-Hydroxytetradecanoyl-[acyl-carrier protein] <=> trans-Tetradec-2-enoyl-[acp] + H2O (R04568, EC 4.2.1.59). Catalysed by 3-hydroxyacyl-[acyl-carrier-protein] dehydratase: fabZ.
Step 24: trans-Tetradec-2-enoyl-[acp] => Tetradecanoyl-[acp]. Tetradecanoyl-[acp] + NAD+ <=> trans-Tetradec-2-enoyl-[acp] + NADH + H+ (R04966, EC 1.3.1.9). Catalysed by enoyl-[acyl-carrier protein] reductase I: fabI. Alternatively: Tetradecanoyl-[acp] + NADP+ <=> trans-Tetradec-2-enoyl-[acp] + NADPH + H+ (R04967, EC 1.3.1.10). Catalysed by enoyl-[acyl-carrier protein] reductase I: fabI.
Step 25: Tetradecanoyl-[acp] + Malonyl-[acyl-carrier protein] => 3-Oxohexadecanoyl-[acp]. Tetradecanoyl-[acp] + Malonyl-[acyl-carrier protein] <=> 3-Oxohexadecanoyl-[acp] + CO2 + Acyl-carrier protein (R04968, EC 2.3.1.179). Catalysed by 3-oxoacyl-[acyl-carrier-protein] synthase II: fabF.
Step 26: 3-Oxohexadecanoyl-[acp] => (3R)-3-Hydroxypalmitoyl-[acyl-carrier protein]. (3R)-3-Hydroxypalmitoyl-[acyl-carrier protein] + NADP+ <=> 3-Oxohexadecanoyl-[acp] + NADPH + H+ (R04543, EC 1.1.1.100). Catalysed by 3-oxoacyl-[acyl-carrier protein] reductase: Q3V95_03175, fabG.
Step 27: (3R)-3-Hydroxypalmitoyl-[acyl-carrier protein] => trans-Hexadec-2-enoyl-[acp]. (3R)-3-Hydroxypalmitoyl-[acyl-carrier protein] <=> trans-Hexadec-2-enoyl-[acp] + H2O (R04544, EC 4.2.1.59). Catalysed by 3-hydroxyacyl-[acyl-carrier-protein] dehydratase: fabZ.
Step 28: trans-Hexadec-2-enoyl-[acp] => Hexadecanoyl-[acp]. Hexadecanoyl-[acp] + NAD+ <=> trans-Hexadec-2-enoyl-[acp] + NADH + H+ (R04969, EC 1.3.1.9). Catalysed by enoyl-[acyl-carrier protein] reductase I: fabI. Alternatively: Hexadecanoyl-[acp] + NADP+ <=> trans-Hexadec-2-enoyl-[acp] + NADPH + H+ (R04970, EC 1.3.1.10). Catalysed by enoyl-[acyl-carrier protein] reductase I: fabI.

## Reaction sequence 2
Step 1: Palmitoyl-CoA => trans-Hexadec-2-enoyl-CoA. Palmitoyl-CoA + FAD <=> trans-Hexadec-2-enoyl-CoA + FADH2 (R01279, EC 1.3.8.7, 1.3.8.8, 1.3.99.-). Catalysed by acyl-CoA dehydrogenase: Q3V95_01760, Q3V95_05845, Q3V95_05975; long-chain-acyl-CoA dehydrogenase: Q3V95_13880; acyl-CoA dehydrogenase: Q3V95_11255.
Step 2: trans-Hexadec-2-enoyl-CoA <=> (S)-3-Hydroxyhexadecanoyl-CoA. (S)-3-Hydroxyhexadecanoyl-CoA <=> trans-Hexadec-2-enoyl-CoA + H2O (R04738, EC 4.2.1.17). Catalysed by enoyl-CoA hydratase: Q3V95_02960; 3-hydroxyacyl-CoA dehydrogenase / enoyl-CoA hydratase / 3-hydroxybutyryl-CoA epimerase: Q3V95_11265.
Step 3: (S)-3-Hydroxyhexadecanoyl-CoA <=> 3-Oxopalmitoyl-CoA. (S)-3-Hydroxyhexadecanoyl-CoA + NAD+ <=> 3-Oxopalmitoyl-CoA + NADH + H+ (R04737, EC 1.1.1.35). Catalysed by 3-hydroxyacyl-CoA dehydrogenase / enoyl-CoA hydratase / 3-hydroxybutyryl-CoA epimerase: Q3V95_11265; 3-hydroxyacyl-CoA dehydrogenase: Q3V95_08325, Q3V95_11810.
Step 4: 3-Oxopalmitoyl-CoA <=> Tetradecanoyl-CoA + Acetyl-CoA. Tetradecanoyl-CoA + Acetyl-CoA <=> CoA + 3-Oxopalmitoyl-CoA (R03991, EC 2.3.1.16). Catalysed by acetyl-CoA acyltransferase: Q3V95_05850, Q3V95_08320.
Step 5: Tetradecanoyl-CoA => trans-Tetradec-2-enoyl-CoA. Tetradecanoyl-CoA + FAD <=> trans-Tetradec-2-enoyl-CoA + FADH2 (R03990, EC 1.3.8.7, 1.3.8.8, 1.3.99.-). Catalysed by acyl-CoA dehydrogenase: Q3V95_01760, Q3V95_05845, Q3V95_05975; long-chain-acyl-CoA dehydrogenase: Q3V95_13880; acyl-CoA dehydrogenase: Q3V95_11255.
Step 6: trans-Tetradec-2-enoyl-CoA <=> (S)-3-Hydroxytetradecanoyl-CoA. (S)-3-Hydroxytetradecanoyl-CoA <=> trans-Tetradec-2-enoyl-CoA + H2O (R04740, EC 4.2.1.17). Catalysed by enoyl-CoA hydratase: Q3V95_02960; 3-hydroxyacyl-CoA dehydrogenase / enoyl-CoA hydratase / 3-hydroxybutyryl-CoA epimerase: Q3V95_11265.
Step 7: (S)-3-Hydroxytetradecanoyl-CoA <=> 3-Oxotetradecanoyl-CoA. (S)-3-Hydroxytetradecanoyl-CoA + NAD+ <=> 3-Oxotetradecanoyl-CoA + NADH (R04739, EC 1.1.1.35). Catalysed by 3-hydroxyacyl-CoA dehydrogenase / enoyl-CoA hydratase / 3-hydroxybutyryl-CoA epimerase: Q3V95_11265; 3-hydroxyacyl-CoA dehydrogenase: Q3V95_08325, Q3V95_11810.
Step 8: 3-Oxotetradecanoyl-CoA <=> Lauroyl-CoA + Acetyl-CoA. Lauroyl-CoA + Acetyl-CoA <=> CoA + 3-Oxotetradecanoyl-CoA (R03858, EC 2.3.1.16). Catalysed by acetyl-CoA acyltransferase: Q3V95_05850, Q3V95_08320.
Step 9: Lauroyl-CoA => 2-trans-Dodecenoyl-CoA. Lauroyl-CoA + FAD <=> 2-trans-Dodecenoyl-CoA + FADH2 (R03857, EC 1.3.8.7, 1.3.8.8, 1.3.99.-). Catalysed by acyl-CoA dehydrogenase: Q3V95_01760, Q3V95_05845, Q3V95_05975; long-chain-acyl-CoA dehydrogenase: Q3V95_13880; acyl-CoA dehydrogenase: Q3V95_11255.
Step 10: 2-trans-Dodecenoyl-CoA <=> (S)-3-Hydroxydodecanoyl-CoA. (S)-3-Hydroxydodecanoyl-CoA <=> 2-trans-Dodecenoyl-CoA + H2O (R04170, EC 4.2.1.17). Catalysed by enoyl-CoA hydratase: Q3V95_02960; 3-hydroxyacyl-CoA dehydrogenase / enoyl-CoA hydratase / 3-hydroxybutyryl-CoA epimerase: Q3V95_11265.
Step 11: (S)-3-Hydroxydodecanoyl-CoA <=> 3-Oxododecanoyl-CoA. (S)-3-Hydroxydodecanoyl-CoA + NAD+ <=> 3-Oxododecanoyl-CoA + NADH + H+ (R04741, EC 1.1.1.35). Catalysed by 3-hydroxyacyl-CoA dehydrogenase / enoyl-CoA hydratase / 3-hydroxybutyryl-CoA epimerase: Q3V95_11265; 3-hydroxyacyl-CoA dehydrogenase: Q3V95_08325, Q3V95_11810.
Step 12: 3-Oxododecanoyl-CoA <=> Decanoyl-CoA + Acetyl-CoA. Decanoyl-CoA + Acetyl-CoA <=> CoA + 3-Oxododecanoyl-CoA (R04742, EC 2.3.1.16). Catalysed by acetyl-CoA acyltransferase: Q3V95_05850, Q3V95_08320.
Step 13: Decanoyl-CoA => trans-Dec-2-enoyl-CoA. Decanoyl-CoA + FAD <=> trans-Dec-2-enoyl-CoA + FADH2 (R04754, EC 1.3.8.7, 1.3.8.8, 1.3.99.-). Catalysed by acyl-CoA dehydrogenase: Q3V95_01760, Q3V95_05845, Q3V95_05975; long-chain-acyl-CoA dehydrogenase: Q3V95_13880; acyl-CoA dehydrogenase: Q3V95_11255.
Step 14: trans-Dec-2-enoyl-CoA <=> (S)-Hydroxydecanoyl-CoA. (S)-Hydroxydecanoyl-CoA <=> trans-Dec-2-enoyl-CoA + H2O (R04744, EC 4.2.1.17). Catalysed by enoyl-CoA hydratase: Q3V95_02960; 3-hydroxyacyl-CoA dehydrogenase / enoyl-CoA hydratase / 3-hydroxybutyryl-CoA epimerase: Q3V95_11265.
Step 15: (S)-Hydroxydecanoyl-CoA <=> 3-Oxodecanoyl-CoA. (S)-Hydroxydecanoyl-CoA + NAD+ <=> 3-Oxodecanoyl-CoA + NADH + H+ (R04743, EC 1.1.1.35). Catalysed by 3-hydroxyacyl-CoA dehydrogenase: Q3V95_08325, Q3V95_11810.
Step 16: 3-Oxodecanoyl-CoA <=> Octanoyl-CoA + Acetyl-CoA. Octanoyl-CoA + Acetyl-CoA <=> CoA + 3-Oxodecanoyl-CoA (R03778, EC 2.3.1.16). Catalysed by acetyl-CoA acyltransferase: Q3V95_05850, Q3V95_08320.
Step 17: Octanoyl-CoA => trans-Oct-2-enoyl-CoA. Octanoyl-CoA + FAD <=> trans-Oct-2-enoyl-CoA + FADH2 (R03777, EC 1.3.8.7, 1.3.8.8, 1.3.99.-). Catalysed by acyl-CoA dehydrogenase: Q3V95_01760, Q3V95_05845, Q3V95_05975; long-chain-acyl-CoA dehydrogenase: Q3V95_13880; acyl-CoA dehydrogenase: Q3V95_11255.
Step 18: trans-Oct-2-enoyl-CoA <=> (S)-3-Hydroxyoctanoyl-CoA. (S)-3-Hydroxyoctanoyl-CoA <=> trans-Oct-2-enoyl-CoA + H2O (R04746, EC 4.2.1.17). Catalysed by enoyl-CoA hydratase: Q3V95_02960; 3-hydroxyacyl-CoA dehydrogenase / enoyl-CoA hydratase / 3-hydroxybutyryl-CoA epimerase: Q3V95_11265.
Step 19: (S)-3-Hydroxyoctanoyl-CoA <=> 3-Oxooctanoyl-CoA. (S)-3-Hydroxyoctanoyl-CoA + NAD+ <=> 3-Oxooctanoyl-CoA + NADH + H+ (R04745, EC 1.1.1.35). Catalysed by 3-hydroxyacyl-CoA dehydrogenase / enoyl-CoA hydratase / 3-hydroxybutyryl-CoA epimerase: Q3V95_11265; 3-hydroxyacyl-CoA dehydrogenase: Q3V95_08325, Q3V95_11810.
Step 20: 3-Oxooctanoyl-CoA <=> Hexanoyl-CoA + Acetyl-CoA. Hexanoyl-CoA + Acetyl-CoA <=> CoA + 3-Oxooctanoyl-CoA (R04747, EC 2.3.1.16). Catalysed by acetyl-CoA acyltransferase: Q3V95_05850, Q3V95_08320.
Step 21: Hexanoyl-CoA => trans-Hex-2-enoyl-CoA. Hexanoyl-CoA + FAD <=> trans-Hex-2-enoyl-CoA + FADH2 (R04751, EC 1.3.8.7, 1.3.8.8, 1.3.99.-). Catalysed by acyl-CoA dehydrogenase: Q3V95_01760, Q3V95_05845, Q3V95_05975; long-chain-acyl-CoA dehydrogenase: Q3V95_13880; acyl-CoA dehydrogenase: Q3V95_11255.
Step 22: trans-Hex-2-enoyl-CoA <=> (S)-Hydroxyhexanoyl-CoA. (S)-Hydroxyhexanoyl-CoA <=> trans-Hex-2-enoyl-CoA + H2O (R04749, EC 4.2.1.17). Catalysed by enoyl-CoA hydratase: Q3V95_02960; 3-hydroxyacyl-CoA dehydrogenase / enoyl-CoA hydratase / 3-hydroxybutyryl-CoA epimerase: Q3V95_11265.
Step 23: (S)-Hydroxyhexanoyl-CoA <=> 3-Oxohexanoyl-CoA. (S)-Hydroxyhexanoyl-CoA + NAD+ <=> 3-Oxohexanoyl-CoA + NADH + H+ (R04748, EC 1.1.1.35). Catalysed by 3-hydroxyacyl-CoA dehydrogenase / enoyl-CoA hydratase / 3-hydroxybutyryl-CoA epimerase: Q3V95_11265; 3-hydroxyacyl-CoA dehydrogenase: Q3V95_08325, Q3V95_11810.
Step 24: 3-Oxohexanoyl-CoA <=> Butanoyl-CoA + Acetyl-CoA. Acetyl-CoA + Butanoyl-CoA <=> CoA + 3-Oxohexanoyl-CoA (R01177, EC 2.3.1.16, 2.3.1.9). Catalysed by acetyl-CoA C-acetyltransferase: Q3V95_00670, Q3V95_01235, Q3V95_08370, Q3V95_11260, Q3V95_13870; acetyl-CoA acyltransferase: Q3V95_05850, Q3V95_08320.
Step 25: Butanoyl-CoA <=> Crotonoyl-CoA. Butanoyl-CoA + FAD <=> FADH2 + Crotonoyl-CoA (R01175, EC 1.3.8.7, 1.3.99.-). Catalysed by acyl-CoA dehydrogenase: Q3V95_01760, Q3V95_05845, Q3V95_05975; acyl-CoA dehydrogenase: Q3V95_11255.
Step 26: Crotonoyl-CoA <=> (S)-3-Hydroxybutanoyl-CoA. (S)-3-Hydroxybutanoyl-CoA <=> Crotonoyl-CoA + H2O (R03026, EC 4.2.1.17). Catalysed by enoyl-CoA hydratase: Q3V95_02960; 3-hydroxyacyl-CoA dehydrogenase / enoyl-CoA hydratase / 3-hydroxybutyryl-CoA epimerase: Q3V95_11265.
Step 27: (S)-3-Hydroxybutanoyl-CoA <=> Acetoacetyl-CoA. (S)-3-Hydroxybutanoyl-CoA + NAD+ <=> Acetoacetyl-CoA + NADH + H+ (R01975, EC 1.1.1.35). Catalysed by 3-hydroxyacyl-CoA dehydrogenase / enoyl-CoA hydratase / 3-hydroxybutyryl-CoA epimerase: Q3V95_11265; 3-hydroxyacyl-CoA dehydrogenase: Q3V95_08325, Q3V95_11810.
Step 28: Acetoacetyl-CoA <=> Acetyl-CoA. 2 Acetyl-CoA <=> CoA + Acetoacetyl-CoA (R00238, EC 2.3.1.16, 2.3.1.9). Catalysed by acetyl-CoA C-acetyltransferase: Q3V95_00670, Q3V95_01235, Q3V95_08370, Q3V95_11260, Q3V95_13870; acetyl-CoA acyltransferase: Q3V95_05850, Q3V95_08320.

## Reaction sequence 3 (genes listed for only part of it)
Step 1: Acetyl-CoA => Malonyl-CoA. ATP + Acetyl-CoA + HCO3- <=> ADP + Orthophosphate + Malonyl-CoA (R00742, EC 6.4.1.2). Catalysed by acetyl-CoA carboxylase, biotin carboxylase subunit: accC (Q3V95_03615); acetyl-CoA carboxylase carboxyl transferase subunit alpha: Q3V95_05705; acetyl-CoA carboxylase carboxyl transferase subunit beta: accD (Q3V95_11450); acetyl-CoA carboxylase biotin carboxyl carrier protein: accB (Q3V95_03610).
Step 2: Malonyl-CoA => Malonyl-[acyl-carrier protein]. Malonyl-CoA + Acyl-carrier protein <=> CoA + Malonyl-[acyl-carrier protein] (R01626, EC 2.3.1.39). Catalysed by [acyl-carrier-protein] S-malonyltransferase: fabD (Q3V95_11370).
Step 3: From the substrate of step 1: Acetyl-CoA => Acetyl-[acyl-carrier protein]. Reaction R01624. No gene is listed for this step.
Step 4: Acetyl-[acyl-carrier protein] + Malonyl-[acyl-carrier protein] => Acetoacetyl-[acp]. Reaction R04355 (fabF), as in step 1 of reaction sequence 1.
* Alternative to steps 3-4: Acetyl-CoA + Malonyl-[acyl-carrier protein] => Acetoacetyl-[acp]. Acetyl-CoA + Malonyl-[acyl-carrier protein] <=> Acetoacetyl-[acp] + CoA + CO2 (R10707, EC 2.3.1.180). Catalysed by 3-oxoacyl-[acyl-carrier-protein] synthase III: Q3V95_11375.

## Further reactions
* Hexadecanoic acid => Palmitoyl-CoA. ATP + Hexadecanoic acid + CoA <=> AMP + Palmitoyl-CoA + Diphosphate (R01280, EC 6.2.1.3). Catalysed by long-chain-fatty-acid---CoA ligase: Q3V95_01240, Q3V95_02750, Q3V95_05840, Q3V95_11270.
* Hexadecanoyl-[acp] => 3-Oxostearoyl-[acp]. Hexadecanoyl-[acp] + Malonyl-[acyl-carrier protein] <=> 3-Oxostearoyl-[acp] + Acyl-carrier protein + CO2 (R07762, EC 2.3.1.179). Catalysed by 3-oxoacyl-[acyl-carrier-protein] synthase II: fabF.
* 3-Oxostearoyl-[acp] => (3R)-3-Hydroxyoctadecanoyl-[acyl-carrier protein]. 3-Oxostearoyl-[acp] + NADPH + H+ <=> (3R)-3-Hydroxyoctadecanoyl-[acyl-carrier protein] + NADP+ (R07763, EC 1.1.1.100). Catalysed by 3-oxoacyl-[acyl-carrier protein] reductase: Q3V95_03175, fabG.
* (3R)-3-Hydroxyoctadecanoyl-[acyl-carrier protein] => (2E)-Octadecenoyl-[acp]. (3R)-3-Hydroxyoctadecanoyl-[acyl-carrier protein] <=> (2E)-Octadecenoyl-[acp] + H2O (R07764, EC 2.3.1.-, 4.2.1.-). Catalysed by 3-hydroxyacyl-[acyl-carrier-protein] dehydratase: fabZ.
* (2E)-Octadecenoyl-[acp] => Octadecanoyl-[acyl-carrier protein]. (2E)-Octadecenoyl-[acp] + NADH + H+ <=> Octadecanoyl-[acyl-carrier protein] + NAD+ (R07765, EC 1.3.1.9). Catalysed by enoyl-[acyl-carrier protein] reductase I: fabI.
* Links Stearoyl-CoA and Oleoyl-CoA. Stearoyl-CoA + 2 Ferrocytochrome b5 + Oxygen + 2 H+ <=> Oleoyl-CoA + 2 Ferricytochrome b5 + 2 H2O (R02222, EC 1.14.19.1). Catalysed by stearoyl-CoA desaturase (Delta-9 desaturase): Q3V95_07165.

This pathway is Fatty acid metabolism - Advenella alkanexedens.
KEGG pathway aaln01212
Class: Pathway map

## Modules complete in this genome
* beta-Oxidation, acyl-CoA synthesis (M00086)
* Fatty acid biosynthesis, initiation (M00082)
* Fatty acid biosynthesis, elongation (M00083)
* beta-Oxidation (M00087)
